A KEGG organism pathway
Organism: Porphyrobacter sp. YT40 (Prokaryotes > Bacteria > Alphaproteobacteria > Porphyrobacter)
Projected from a reference pathway through KEGG orthologs, so not all of it need apply to this organism.

Reaction sequence 1:
Step 1: Acetyl-CoA + Oxaloacetate <=> Citrate. Citrate + CoA <=> Acetyl-CoA + H2O + Oxaloacetate (R00351, EC 2.3.3.1). Catalysed by citrate synthase: E2E27_06175, E2E27_11005.
Step 2: Citrate <=> cis-Aconitate. Citrate <=> cis-Aconitate + H2O (R01325, EC 4.2.1.3). Catalysed by aconitate hydratase A / 2-methylisocitrate dehydratase: acnA (E2E27_00890).
Step 3: cis-Aconitate <=> Isocitrate. Isocitrate <=> cis-Aconitate + H2O (R01900, EC 4.2.1.3). Catalysed by aconitate hydratase A / 2-methylisocitrate dehydratase: acnA.
Step 4: Isocitrate => Glyoxylate. Isocitrate <=> Succinate + Glyoxylate (R00479, EC 4.1.3.1). Catalysed by isocitrate/methylisocitrate lyase: E2E27_12680.
Step 5: Acetyl-CoA + Glyoxylate <=> (S)-Malate. (S)-Malate + CoA <=> Acetyl-CoA + H2O + Glyoxylate (R00472, EC 2.3.3.9). Catalysed by malate synthase: E2E27_08655.
Step 6: (S)-Malate <=> Oxaloacetate. (S)-Malate + NAD+ <=> Oxaloacetate + NADH + H+ (R00342, EC 1.1.1.37). Catalysed by malate dehydrogenase: mdh (E2E27_09680).

Reaction sequence 2:
Step 1: Propanoyl-CoA => (S)-Methylmalonyl-CoA. ATP + Propanoyl-CoA + HCO3- <=> ADP + Orthophosphate + (S)-Methylmalonyl-CoA (R01859, EC 6.4.1.3). Catalysed by propionyl-CoA carboxylase alpha subunit: E2E27_13155; propionyl-CoA carboxylase beta subunit: E2E27_13220.
Step 2: (S)-Methylmalonyl-CoA => (R)-Methylmalonyl-CoA. (R)-Methylmalonyl-CoA <=> (S)-Methylmalonyl-CoA (R02765, EC 5.1.99.1). Catalysed by methylmalonyl-CoA/ethylmalonyl-CoA epimerase: mce (E2E27_13210).
Step 3: (R)-Methylmalonyl-CoA <=> Succinyl-CoA (R00833, EC 5.4.99.2). Catalysed by methylmalonyl-CoA mutase: scpA (E2E27_13200).

Reaction sequence 3 (genes listed for only part of it):
Step 1: Acetyl-CoA => Acetoacetyl-CoA. 2 Acetyl-CoA <=> CoA + Acetoacetyl-CoA (R00238, EC 2.3.1.9). Catalysed by acetyl-CoA C-acetyltransferase: E2E27_01140, E2E27_01145, E2E27_01890, E2E27_10865.
Step 2: Acetoacetyl-CoA => (R)-3-Hydroxybutanoyl-CoA. (R)-3-Hydroxybutanoyl-CoA + NADP+ <=> Acetoacetyl-CoA + NADPH + H+ (R01977, EC 1.1.1.36). Catalysed by acetoacetyl-CoA reductase: phbB (E2E27_03960).
Step 3: (R)-3-Hydroxybutanoyl-CoA => Crotonoyl-CoA. Reaction R03027. No gene is listed for this step.
Step 4: Crotonoyl-CoA => (2S)-Ethylmalonyl-CoA. Reaction R09291. No gene is listed for this step.
Step 5: (2S)-Ethylmalonyl-CoA <=> (2R)-Ethylmalonyl-CoA (R09979, EC 5.1.99.1). Catalysed by methylmalonyl-CoA/ethylmalonyl-CoA epimerase: mce.
Step 6: (2R)-Ethylmalonyl-CoA => (2S)-Methylsuccinyl-CoA. Reaction R09292. No gene is listed for this step.
Step 7: (2S)-Methylsuccinyl-CoA => 2-Methylfumaryl-CoA. (2S)-Methylsuccinyl-CoA + Electron-transferring flavoprotein <=> 2-Methylfumaryl-CoA + Reduced electron-transferring flavoprotein (R09293, EC 1.3.8.12). Catalysed by (2S)-methylsuccinyl-CoA dehydrogenase: E2E27_09260.
Step 8: 2-Methylfumaryl-CoA => L-erythro-3-Methylmalyl-CoA. Reaction R05076. No gene is listed for this step.
Step 9: L-erythro-3-Methylmalyl-CoA => Propanoyl-CoA + Glyoxylate. Reaction R00934. No gene is listed for this step.
Step 10: Glyoxylate <=> L-Malyl-CoA. Reaction R00473. No gene is listed for this step.
Step 11: L-Malyl-CoA => (S)-Malate. Reaction R10612. No gene is listed for this step.
Step 12: From the product of step 9: Propanoyl-CoA => (S)-Methylmalonyl-CoA. Reaction R01859 (E2E27_13155, E2E27_13220), as in step 1 of reaction sequence 2.
Step 13: (S)-Methylmalonyl-CoA => (R)-Methylmalonyl-CoA. Reaction R02765 (mce), as in step 2 of reaction sequence 2.
Step 14: (R)-Methylmalonyl-CoA => Succinyl-CoA. Reaction R00833 (scpA), as in step 3 of reaction sequence 2.

Further reactions:
- 2-Phosphoglycolate => Glycolate. 2-Phosphoglycolate + H2O <=> Glycolate + Orthophosphate (R01334, EC 3.1.3.18). Catalysed by phosphoglycolate phosphatase: E2E27_07045, E2E27_08760.
- Hydrogen peroxide => Oxygen. 2 Hydrogen peroxide <=> Oxygen + 2 H2O (R00009, EC 1.11.1.6). Catalysed by catalase: E2E27_08095.
- Glycine => L-Serine. 5,10-Methylenetetrahydrofolate + Glycine + H2O <=> Tetrahydrofolate + L-Serine (R00945, EC 2.1.2.1). Catalysed by glycine hydroxymethyltransferase: E2E27_12355.
- Hydroxypyruvate => D-Glycerate. D-Glycerate + NAD+ <=> Hydroxypyruvate + NADH + H+ (R01388, EC 1.1.1.26). Catalysed by glyoxylate reductase: E2E27_10855.
- Glycine => Ammonia. Glycine + Tetrahydrofolate + NAD+ <=> 5,10-Methylenetetrahydrofolate + Ammonia + CO2 + NADH + H+ (R01221, EC 1.4.1.27). Catalysed by glycine cleavage system P protein (glycine dehydrogenase) subunit 1: E2E27_06135; glycine cleavage system P protein (glycine dehydrogenase) subunit 2: E2E27_06140; dihydrolipoyl dehydrogenase: lpdA (E2E27_09655), lpdA (E2E27_11305), E2E27_15125; glycine cleavage system T protein (aminomethyltransferase): gcvT (E2E27_06120); glycine cleavage system H protein: gcvH (E2E27_06125).
- Glycolate <=> Glyoxylate. Glycolate + NAD+ <=> Glyoxylate + NADH + H+ (R00717, EC 1.1.1.26). Catalysed by glyoxylate reductase: E2E27_10855.
- L-Glutamate => L-Glutamine. ATP + L-Glutamate + Ammonia <=> ADP + Orthophosphate + L-Glutamine (R00253, EC 6.3.1.2). Catalysed by glutamine synthetase: glnA (E2E27_15695).
- Hydroxypyruvate <=> 2-Hydroxy-3-oxopropanoate (R01394, EC 5.3.1.22). Catalysed by hydroxypyruvate isomerase: E2E27_04025.
- D-Glycerate => 2-Phospho-D-glycerate. D-Glycerate + ATP <=> 2-Phospho-D-glycerate + ADP (R08572, EC 2.7.1.165). Catalysed by glycerate 2-kinase: E2E27_18070.
- Acetate => Acetyl-CoA. ATP + Acetate + CoA <=> AMP + Diphosphate + Acetyl-CoA (R00235, EC 6.2.1.1). Catalysed by acetyl-CoA synthetase: acs (E2E27_15965).
- 4-Hydroxy-2-oxoglutarate <=> Pyruvate + Glyoxylate (R00470, EC 4.1.3.42). Catalysed by 2-dehydro-3-deoxyphosphogluconate aldolase / (4S)-4-hydroxy-2-oxoglutarate aldolase: eda (E2E27_16165).
- N-Formylderivatives => Formate. 10-Formyltetrahydrofolate + H2O <=> Formate + Tetrahydrofolate (R00944, EC 3.5.1.10). Catalysed by formyltetrahydrofolate deformylase: purU (E2E27_01620).

Compounds on the reference map, across all species:
Oxygen; CO2; Ammonia; Pyruvate; Acetyl-CoA; L-Glutamate; 2-Oxoglutarate; Hydrogen peroxide; Acetate; Oxaloacetate; Glycine; Succinate; Glyoxylate; L-Aspartate; Formate; L-Glutamine; L-Serine; Succinyl-CoA; Propanoyl-CoA; Glycerone phosphate; Butanoyl-CoA; (S)-Malate; Citrate; Glycolate; Hydroxypyruvate; 3-Phospho-D-glycerate; Oxalate; D-Glycerate; Glycolaldehyde; Isocitrate; Oxalyl-CoA; Acetoacetyl-CoA; cis-Aconitate; meso-Tartaric acid; 2-Phospho-D-glycerate; (S)-Methylmalonyl-CoA; Formyl-CoA; Crotonoyl-CoA; Pentanoyl-CoA; (R,R)-Tartaric acid; Dihydroxyfumarate; 2-Phosphoglycolate; 4-Hydroxy-2-oxoglutarate; 2-Hydroxy-3-oxopropanoate; D-Ribulose 1,5-bisphosphate; (R)-Methylmalonyl-CoA; Ethylene glycol; Mesaconate; 3-Ethylmalate; 3-Oxalomalate; 3-Propylmalate; Formyl phosphate; 2-Hydroxy-3-oxoadipate; 2-Hydroxy-3-oxosuccinate; trans-2,3-Epoxysuccinate; (R)-3-Hydroxybutanoyl-CoA; L-threo-3-Methylaspartate; L-Malyl-CoA; Iminoaspartate; L-erythro-3-Methylmalyl-CoA; 2-Methylfumaryl-CoA; N-Formylderivatives; (2S)-Ethylmalonyl-CoA; (2S)-Methylsuccinyl-CoA; D-erythro-3-Hydroxyaspartate; (2R)-Ethylmalonyl-CoA; D-Ribulose 1-phosphate

This pathway is Glyoxylate and dicarboxylate metabolism - Porphyrobacter sp. YT40.
KEGG pathway pot00630
Class: Metabolism > Carbohydrate metabolism

Modules complete in this genome:
- Glyoxylate cycle (M00012)
- Propanoyl-CoA metabolism, propanoyl-CoA => succinyl-CoA (M00741)
- Glycine cleavage system (M00621)

Related pathways:
- Glycolysis / Gluconeogenesis; Citrate cycle (TCA cycle); Pentose phosphate pathway; Ascorbate and aldarate metabolism; Fatty acid degradation; Purine metabolism; Alanine, aspartate and glutamate metabolism; Glycine, serine and threonine metabolism; Cysteine and methionine metabolism; Pyruvate metabolism; Carbon fixation by Calvin cycle; Vitamin B6 metabolism; Nitrogen metabolism
